bin24.mdl (vicru93/Community-scale-metabolic-modelling-in-AD): Lipopolysaccharide biosynthesis
Organism: an organism or community that the file does not name
12 reactions and 5 genes.
The model file names no subsystems; reactions are grouped by the subsystem or pathway that their identifiers have in BiGG, VMH, KEGG or MetaCyc, so a group may be only a fragment of its pathway.

- UDP-N-acetylglucosamine + H+ + HMA -> UDP-3-O-(beta-hydroxymyristoyl)-N-acetylglucosamine + ACP in the cytosol. (R)-3-Hydroxytetradecanoly-[acyl-carrier-protein]:UDP-N-acetyl-glucosamine 3-O-(3-hydroxytetradecanoyl)transferase (EC 2.3.1.129), encoded by bin24_SPAdes_re-assembly_contigs.fa_assembly.RAST.CDS.245 and bin24_SPAdes_re-assembly_contigs.fa_assembly.RAST.CDS.166_mRNA and bin24_SPAdes_re-assembly_contigs.fa_assembly.RAST.CDS.245_mRNA and bin24_SPAdes_re-assembly_contigs.fa_assembly.RAST.CDS.166.
- H2O + UDP-3-O-(beta-hydroxymyristoyl)-N-acetylglucosamine -> Acetate + UDP-3-O-(beta-hydroxymyristoyl)-D-glucosamine in the cytosol. UDP-3-O-[(3R)-3-hydroxymyristoyl]-N-acetylglucosamine amidohydrolase (EC 3.5.1.108), no gene assigned.
- UDP-3-O-(beta-hydroxymyristoyl)-D-glucosamine + HMA -> UDP-2,3-bis(3-hydroxytetradecanoyl)glucosamine + ACP in the cytosol. (3R)-3-hydroxymyristoyl-[acyl-carrier protein]:UDP-3-O-[(3R)-3-hydroxymyristoyl]-alpha-D-glucosamine N-acetyltransferase (EC 2.3.1.191), no gene assigned.
- UDP-2,3-bis(3-hydroxytetradecanoyl)glucosamine + Lipid X -> UDP + Lipid A disaccharide in the cytosol. UDP-2,3-bis(3-hydroxytetradecanoyl)glucosamine:2,3-bis-(3-hydroxytetradecanoyl)-alpha-D-glucosaminyl-1-phosphate 2,3-bis(3-hydroxytetradecanoyl)-glucosaminyltransferase (EC 2.4.1.182), no gene assigned.
- Lipid A disaccharide + ATP -> Lipid IV(A) + ADP + H+ in the cytosol. ATP:2,3,2',3'-tetrakis(3-hydroxytetradecanoyl)-D-glucosaminyl-beta-D-1,6-glucosaminyl-alpha-phosphate 4-O'-phosphotransferase (EC 2.7.1.130), no gene assigned.
- CMP-KDO + Lipid IV(A) -> CMP + H+ + KDO-lipid IV(A) in the cytosol. CMP-3-deoxy-D-manno-oct-2-ulosonate:lipid IVA 3-deoxy-D-manno-oct-2-ulosonate transferase (EC 2.4.99.12), no gene assigned.
- KDO-lipid IV(A) + CMP-KDO -> CMP + H+ + kdo2-lipid iva in the cytosol. CMP-3-deoxy-D-manno-oct-2-ulosonate:(KDO)-lipid IVA 3-deoxy-D-manno-oct-2-ulosonate transferase (EC 2.4.99.13), no gene assigned.
- kdo2-lipid iva + Dodecanoyl-ACP -> Lauroyl-KDO2-lipid IV(A) + ACP in the cytosol. Endotoxin Synthesis (lauroyl transferase) (EC 2.3.1.-, 2.3.1.241), no gene assigned.
- H2O + UDP-2,3-bis(3-hydroxytetradecanoyl)glucosamine -> 2 H+ + UMP + Lipid X in the cytosol. UDP-2,3-bis[(3R)-3-hydroxymyristoyl]-alpha-D-glucosamine 2,3-bis[(3R)-3-hydroxymyristoyl]-beta-D-glucosaminyl 1-phosphate phosphohydrolase (EC 3.6.1.54), no gene assigned.
- H2O + Phosphoenolpyruvate + D-Arabinose5-phosphate -> Phosphate + 3-Deoxy-D-manno-octulosonate8-phosphate in the cytosol. phosphoenolpyruvate:D-arabinose-5-phosphate C-(1-carboxyvinyl)transferase (phosphate-hydrolysing, 2-carboxy-2-oxoethyl-forming) (EC 4.1.2.16, 2.5.1.55), no gene assigned.
- H2O + 3-Deoxy-D-manno-octulosonate8-phosphate -> Phosphate + KDO in the cytosol. 3-Deoxy-D-manno-octulosonate-8-phosphate 8-phosphohydrolase (EC 3.1.3.45), encoded by bin24_SPAdes_re-assembly_contigs.fa_assembly.RAST.CDS.761.
- CTP + KDO -> CMP-KDO + PPi + H+ in the cytosol. CTP:3-deoxy-D-manno-octulosonate cytidylyltransferase (EC 2.7.7.38), no gene assigned.

Genes: bin24_SPAdes_re-assembly_contigs.fa_assembly.RAST.CDS.761, bin24_SPAdes_re-assembly_contigs.fa_assembly.RAST.CDS.245, bin24_SPAdes_re-assembly_contigs.fa_assembly.RAST.CDS.166_mRNA, bin24_SPAdes_re-assembly_contigs.fa_assembly.RAST.CDS.245_mRNA, bin24_SPAdes_re-assembly_contigs.fa_assembly.RAST.CDS.166